518636.100 (emmamglass/ProbioticsAndWomensHealth): Citrate cycle (TCA cycle)
Organism: [Clostridium] asparagiforme DSM 15981
9 reactions and 23 genes.
The model file names no subsystems; reactions are grouped by the subsystem or pathway that their identifiers have in BiGG, VMH, KEGG or MetaCyc, so a group may be only a fragment of its pathway.
Gene identifiers with a prefix, such as gvi:glr4087, appear to be sequence matches in KEGG and can belong to other species.

1. Aconitate Hydratase, EC 4.2.1.3, 4.2.1.4
   Citrate <=> H2O + cis-Aconitate  (cytosol)
   Genes: gvi:glr4087 or cck:Ccar_16945 or ain:Acin_0596 or capr:EQM14_05355 or cbol:CGC65_17445

2. Aconitate Hydratase, Cytoplasmic, Putative / Citrate Hydro-Lyase/Aconitase, Putative, EC 4.2.1.3
   cis-Aconitate + H2O <=> Isocitrate  (cytosol)
   Genes: gvi:glr4087 or cck:Ccar_16945 or ain:Acin_0596 or capr:EQM14_05355 or cbol:CGC65_17445

3. Isocitrate:Nadp+ Oxidoreductase, EC 1.1.1.42
   NADP + Isocitrate <=> NADPH + H+ + Oxalosuccinate  (cytosol)
   Genes: rim:ROI_22480

4. IDH (ambiguous), EC 1.1.1.42, 4.1.1.-
   Oxalosuccinate + H+ => CO2 + 2-Oxoglutarate  (cytosol)
   Genes: rim:ROI_22480

5. Isocitrate dehydrogenase (NAD+), EC 1.1.1.286, 1.1.1.41
   NAD + Isocitrate => NADH + CO2 + 2-Oxoglutarate  (cytosol)
   Genes: capr:EQM14_05365 or mhg:MHY_29150 or cby:CLM_0498

6. Fumarate Hydratase, EC 4.2.1.2
   L-Malate <=> Fumarate + H2O  (cytosol)
   Genes: cthd:CDO33_09905 or fpla:A4U99_00645 or fpla:A4U99_00650

7. Complex_II, EC 1.3.5.1
   Succinate + Q <=> QH2 + Fumarate  (cytosol)
   Genes: fsi:Flexsi_0696 or caba:SBC2_75270 or actn:L083_1950 or xya:ET471_09525 or ddh:Desde_3368 or dau:Daud_1249 or dsy:DSY1116 or vat:B7L28_08775

8. Pyruvic Carboxylase, EC 6.4.1.1
   ATP + Pyruvate + H2CO3 => ADP + Phosphate + Oxaloacetate + H+  (cytosol)
   Genes: cpb:Cphamn1_1200

9. Succinate Thiokinase, EC 6.2.1.5
   ATP + CoA + Succinate <=> ADP + Phosphate + Succinyl-CoA  (cytosol)
   Genes: mvu:Metvu_0393 or ccm:Ccan_03260